Metabolic pathways - Shewanella acanthi (part 6 of 6)
KEGG pathway sach01100
Organism: Shewanella acanthi (Prokaryotes > Bacteria > other Gammaproteobacteria > Shewanella)
The steps and any description are KEGG's general ones. This genome's genes are matched to them by orthology.
Only part of this genome's gene assignments is listed here.

[Further reactions]
- NAD+ <=> Nicotinamide. NAD+ + Protein N6-acetyl-L-lysine + H2O <=> Nicotinamide + Protein lysine + O-Acetyl-ADP-ribose + H+ (R10634, EC 2.3.1.286). Catalysed by NAD-dependent protein deacetylase/lipoamidase: cobB.
- NAD+ <=> NADP+. NADPH + NAD+ + H+ <=> NADP+ + NADH + H+ (R13176, EC 7.1.1.1). Catalysed by proton-translocating NAD(P)+ transhydrogenase subunit beta: pntB (K0H61_03590).
- dGDP <=> dGTP. dGTP + Pyruvate <=> dGDP + Phosphoenolpyruvate (R01858, EC 2.7.1.40). Catalysed by pyruvate kinase: pyk.
- dGDP <=> dGMP. ATP + dGMP <=> ADP + dGDP (R02090, EC 2.7.4.8). Catalysed by guanylate kinase: gmk.
- dCDP <=> dCMP. ATP + dCMP <=> ADP + dCDP (R01665, EC 2.7.4.25). Catalysed by CMP/dCMP kinase: cmk.
- Links Enzyme N6-(lipoyl)lysine + 4-Methyl-2-oxopentanoate and [Dihydrolipoyllysine-residue (2-methylpropanoyl)transferase] S-(3-methylbutanoyl)dihydrolipoyllysine. 4-Methyl-2-oxopentanoate + Enzyme N6-(lipoyl)lysine <=> [Dihydrolipoyllysine-residue (2-methylpropanoyl)transferase] S-(3-methylbutanoyl)dihydrolipoyllysine + CO2 (R01702, EC 1.2.4.4). Catalysed by 2-oxoisovalerate dehydrogenase E1 component subunit alpha: K0H61_08765; 2-oxoisovalerate dehydrogenase E1 component subunit beta: K0H61_08770.
- L-Alanine <=> Pyruvate. L-Alanine + NAD+ + H2O <=> Pyruvate + Ammonia + NADH + H+ (R00396, EC 1.4.1.1). Catalysed by alanine dehydrogenase: ald (K0H61_09590).
- L-Alanine <=> D-Alanine (R00401, EC 5.1.1.1). Catalysed by alanine racemase: alr (K0H61_02750).
- Formate <=> CO2. Formate + NAD+ <=> H+ + CO2 + NADH (R00519, EC 1.17.1.9). Catalysed by formate dehydrogenase major subunit: K0H61_16450, K0H61_16470; formate dehydrogenase iron-sulfur subunit: fdh3B (K0H61_16455), fdh3B (K0H61_16475); formate dehydrogenase subunit gamma: K0H61_16460, K0H61_16480.
- 4-Guanidinobutanamide <=> 4-Guanidinobutanoate. 4-Guanidinobutanamide + H2O <=> 4-Guanidinobutanoate + Ammonia (R03180, EC 3.5.1.4). Catalysed by amidase: K0H61_06535.
- Indole <=> L-Tryptophan. L-Serine + Indole <=> L-Tryptophan + H2O (R00674, EC 4.2.1.20). Catalysed by tryptophan synthase alpha chain: trpA; tryptophan synthase beta chain: trpB.
- Pyridoxal phosphate <=> Pyridoxamine phosphate. Pyridoxamine phosphate + H2O + Oxygen <=> Pyridoxal phosphate + Ammonia + Hydrogen peroxide (R00277, EC 1.4.3.5). Catalysed by pyridoxamine 5'-phosphate oxidase: pdxH.
- O-Phospho-L-serine <=> L-Cysteine. O-Phospho-L-serine + Hydrogen sulfide <=> L-Cysteine + Orthophosphate (R07274, EC 2.5.1.47). Catalysed by cysteine synthase: cysK.
- Thymine <=> Thymidine. Thymidine + Orthophosphate <=> Thymine + 2-Deoxy-D-ribose 1-phosphate (R01570, EC 2.4.2.2, 2.4.2.4). Catalysed by thymidine phosphorylase: deoA (K0H61_04405); purine/pyrimidine-nucleoside phosphorylase: K0H61_01040.
- Thymidine <=> dTMP. ATP + Thymidine <=> ADP + dTMP (R01567, EC 2.7.1.21). Catalysed by thymidine kinase: K0H61_05975.
- dTTP <=> dTMP. dTTP + H2O <=> dTMP + Diphosphate (R11323, EC 3.6.1.9). Catalysed by nucleoside triphosphate diphosphatase: mazG.
- dTMP <=> Thymine. dTMP + H2O <=> Thymine + 2-Deoxy-D-ribose 1-phosphate (R12956, EC 3.2.2.10). Catalysed by pyrimidine/purine-5'-nucleotide nucleosidase: ppnN.
- Thymidine <=> dTMP. dTMP + H2O <=> Thymidine + Orthophosphate (R01569, EC 3.1.3.5, 3.1.3.89, 3.1.3.-). Catalysed by 5'-nucleotidase: K0H61_10775; 5'/3'-nucleotidase: surE; 5'-deoxynucleotidase: yfbR; pyrimidine 5'-nucleotidase: yjjG.
- 7,8-Diaminononanoate <=> 8-Amino-7-(carboxyamino)nonanoate. 7,8-Diaminononanoate + CO2 <=> 8-Amino-7-(carboxyamino)nonanoate (R12933, EC 6.3.3.3). Catalysed by dethiobiotin synthetase: bioD.
- 3-Hydroxypimeloyl-CoA <=> 3-Oxopimeloyl-CoA. 3-Hydroxypimeloyl-CoA + NAD+ <=> 3-Oxopimeloyl-CoA + NADH + H+ (R05305, EC 1.1.1.35). Catalysed by 3-hydroxyacyl-CoA dehydrogenase / enoyl-CoA hydratase / 3-hydroxybutyryl-CoA epimerase: fadJ; 3-hydroxyacyl-CoA dehydrogenase / enoyl-CoA hydratase / 3-hydroxybutyryl-CoA epimerase / enoyl-CoA isomerase: fadB.
- 3-Oxopimeloyl-CoA <=> Glutaryl-CoA. 3-Oxopimeloyl-CoA + CoA <=> Glutaryl-CoA + Acetyl-CoA (R05586, EC 2.3.1.16). Catalysed by acetyl-CoA acyltransferase: fadA, fadI.
- Biotin <=> Biotinyl-5'-AMP. ATP + Biotin <=> Diphosphate + Biotinyl-5'-AMP (R01074, EC 6.3.4.15). Catalysed by BirA family transcriptional regulator, biotin operon repressor / biotin---[acetyl-CoA-carboxylase] ligase: birA (K0H61_00665).
- Biotinyl-5'-AMP <=> Holo-[carboxylase]. Biotinyl-5'-AMP + Apo-[carboxylase] <=> AMP + Holo-[carboxylase] (R05145, EC 6.3.4.15). Catalysed by BirA family transcriptional regulator, biotin operon repressor / biotin---[acetyl-CoA-carboxylase] ligase: birA.
- HCO3- <=> CO2. HCO3- + H+ <=> CO2 + H2O (R10092, EC 4.2.1.1). Catalysed by carbonic anhydrase: can (K0H61_08220).
- Starch <=> alpha-D-Glucose. Starch + H2O <=> D-Glucose + Starch (R01790, EC 3.2.1.3). Catalysed by glucoamylase: K0H61_09670.
- Maltose <=> D-Glucose. Maltose + H2O <=> 2 D-Glucose (R00028, EC 3.2.1.20). Catalysed by alpha-glucosidase: K0H61_09335, K0H61_09825.
- Maltose <=> D-Glucose. Amylose + n D-Glucose <=> n Maltose (R05196, EC 2.4.1.25). Catalysed by 4-alpha-glucanotransferase: malQ.
- Tetrahydrobiopterin <=> 4a-Hydroxytetrahydrobiopterin. L-Phenylalanine + Tetrahydrobiopterin + Oxygen <=> L-Tyrosine + 4a-Hydroxytetrahydrobiopterin (R07211, EC 1.14.16.1). Catalysed by phenylalanine-4-hydroxylase: phhA.
- 4a-Hydroxytetrahydrobiopterin <=> Dihydrobiopterin. 4a-Hydroxytetrahydrobiopterin <=> Dihydrobiopterin + H2O (R04734, EC 4.2.1.96). Catalysed by 4a-hydroxytetrahydrobiopterin dehydratase: K0H61_11685.
- Tetrahydrobiopterin <=> 7,8-Dihydrobiopterin. Tetrahydrobiopterin + NADP+ <=> 7,8-Dihydrobiopterin + NADPH + H+ (R11765, EC 1.5.1.3). Catalysed by dihydrofolate reductase: folA.
- O-Acetyl-L-serine <=> S-Sulfo-L-cysteine. O-Acetyl-L-serine + Thiosulfate <=> S-Sulfo-L-cysteine + Acetate (R03132, EC 2.5.1.144). Catalysed by S-sulfo-L-cysteine synthase (O-acetyl-L-serine-dependent): cysM (K0H61_10455).
- Naringenin <=> Naringenin 7-O-beta-D-glucoside. Naringenin 7-O-beta-D-glucoside + H2O <=> Naringenin + beta-D-Glucose (R13081, EC 3.2.1.21). Catalysed by beta-glucosidase: K0H61_01730; beta-glucosidase: K0H61_01720, K0H61_09705.
- (S)-4-Hydroxymandelonitrile <=> Dhurrin. Dhurrin + H2O <=> (S)-4-Hydroxymandelonitrile + beta-D-Glucose (R10035, EC 3.2.1.21). Catalysed by beta-glucosidase: K0H61_01730; beta-glucosidase: K0H61_01720, K0H61_09705.
- S-Formylglutathione <=> Formate. S-Formylglutathione + H2O <=> Formate + Glutathione (R00527, EC 3.1.2.12). Catalysed by S-formylglutathione hydrolase: fghA (K0H61_08040).
- Molybdoenzyme molybdenum cofactor <=> Guanylyl molybdenum cofactor. Molybdoenzyme molybdenum cofactor + GTP <=> Guanylyl molybdenum cofactor + Diphosphate (R11581, EC 2.7.7.77). Catalysed by molybdenum cofactor guanylyltransferase: mobA (K0H61_17115).
- Propanoate <=> Propanoyl-CoA. ATP + Propanoate + CoA <=> AMP + Diphosphate + Propanoyl-CoA (R00925, EC 6.2.1.1, 6.2.1.17). Catalysed by acetyl-CoA synthetase: acs; propionyl-CoA synthetase: K0H61_07220.
- Propanoate <=> Propanoyl phosphate. ATP + Propanoate <=> ADP + Propanoyl phosphate (R01353, EC 2.7.2.1). Catalysed by acetate kinase: ackA.
- myo-Inositol 4-phosphate <=> myo-Inositol. myo-Inositol 4-phosphate + H2O <=> myo-Inositol + Orthophosphate (R01186, EC 3.1.3.25). Catalysed by myo-inositol-1(or 4)-monophosphatase: suhB.
- Agmatine <=> N-Carbamoylputrescine. Agmatine + H2O <=> N-Carbamoylputrescine + Ammonia (R01416, EC 3.5.3.12). Catalysed by agmatine deiminase: aguA (K0H61_06540).
- 3,4-Dihydroxymandelaldehyde <=> 3,4-Dihydroxyphenylethyleneglycol. 3,4-Dihydroxyphenylethyleneglycol + NAD+ <=> 3,4-Dihydroxymandelaldehyde + NADH + H+ (R04880, EC 1.1.1.1). Catalysed by alcohol dehydrogenase: yiaY (K0H61_12285).
- L-Glutamate 5-semialdehyde <=> L-Glutamate. L-Glutamate 5-semialdehyde + NAD+ + H2O <=> L-Glutamate + NADH + H+ (R00245, EC 1.2.1.88). Catalysed by RHH-type transcriptional regulator, proline utilization regulon repressor / proline dehydrogenase / delta 1-pyrroline-5-carboxylate dehydrogenase: putA.
- 3'-Phosphoadenylyl sulfate <=> Adenylyl sulfate. 3'-Phosphoadenylyl sulfate + H2O <=> Adenylyl sulfate + Orthophosphate (R00508, EC 3.1.3.7). Catalysed by 3'(2'), 5'-bisphosphate nucleotidase: cysQ (K0H61_00585), cysQ (K0H61_11740).
- D-Galactose <=> D-Tagatose (R13545, EC 5.3.1.4). Catalysed by L-arabinose isomerase: araA.
- sn-Glycerol 3-phosphate <=> Glycerone phosphate. sn-Glycerol 3-phosphate + NAD+ <=> Glycerone phosphate + NADH + H+ (R00842, EC 1.1.1.94). Catalysed by glycerol-3-phosphate dehydrogenase (NAD(P)+): gpsA (K0H61_00240).
- sn-Glycerol 3-phosphate <=> Glycerone phosphate. sn-Glycerol 3-phosphate + NADP+ <=> Glycerone phosphate + NADPH + H+ (R00844, EC 1.1.1.94). Catalysed by glycerol-3-phosphate dehydrogenase (NAD(P)+): gpsA.
- sn-Glycerol 3-phosphate <=> Glycerol. ATP + Glycerol <=> ADP + sn-Glycerol 3-phosphate (R00847, EC 2.7.1.30). Catalysed by glycerol kinase: glpK (K0H61_15905).
- sn-Glycerol 3-phosphate <=> 1-Acyl-sn-glycerol 3-phosphate. Acyl phosphate + sn-Glycerol 3-phosphate <=> 1-Acyl-sn-glycerol 3-phosphate + Orthophosphate (R12241, EC 2.3.1.275). Catalysed by acyl phosphate:glycerol-3-phosphate acyltransferase: plsY (K0H61_12985).
- 1,2-Diacyl-sn-glycerol <=> Phosphatidate. ATP + 1,2-Diacyl-sn-glycerol <=> ADP + Phosphatidate (R02240, EC 2.7.1.107). Catalysed by diacylglycerol kinase (ATP): K0H61_07385.
- N-Acetyl-D-glucosamine 6-phosphate <=> D-Glucosamine 6-phosphate. N-Acetyl-D-glucosamine 6-phosphate + H2O <=> D-Glucosamine 6-phosphate + Acetate (R02059, EC 3.5.1.25). Catalysed by N-acetylglucosamine-6-phosphate deacetylase: nagA (K0H61_13155).
- Globotriaosylceramide <=> Globoside. H2O + Globoside <=> N-Acetyl-D-galactosamine + Globotriaosylceramide (R05963, EC 3.2.1.52). Catalysed by hexosaminidase: K0H61_13170.
- GM3 <=> GM2. GM2 + H2O <=> GM3 + N-Acetyl-D-galactosamine (R06004, EC 3.2.1.52). Catalysed by hexosaminidase: K0H61_13170.
- CDP-diacylglycerol <=> Phosphatidylglycerophosphate. CDP-diacylglycerol + sn-Glycerol 3-phosphate <=> CMP + Phosphatidylglycerophosphate (R01801, EC 2.7.8.5). Catalysed by CDP-diacylglycerol---glycerol-3-phosphate 3-phosphatidyltransferase: pgsA (K0H61_06935).
- D-Glucose 6-phosphate <=> D-Fructose 6-phosphate (R00771, EC 5.3.1.9). Catalysed by glucose-6-phosphate isomerase: pgi.
- Lactosylceramide sulfate <=> Gangliotriaosylceramide-II3 sulfate. Gangliotriaosylceramide-II3 sulfate + H2O <=> Lactosylceramide sulfate + N-Acetyl-D-galactosamine (R12963, EC 3.2.1.52). Catalysed by hexosaminidase: K0H61_13170.
- Glutathione <=> Cys-Gly. Glutathione + H2O <=> Cys-Gly + L-Glutamate (R00494, EC 3.4.19.13). Catalysed by gamma-glutamyltranspeptidase / glutathione hydrolase: ggt (K0H61_10490), ggt (K0H61_14880).
- Cys-Gly <=> Glycine + L-Cysteine. Cys-Gly + H2O <=> L-Cysteine + Glycine (R00899, EC 3.4.11.1, 3.4.11.2, 3.4.11.23, 3.4.13.-). Catalysed by leucyl aminopeptidase: pepA (K0H61_12635); aminopeptidase N: pepN (K0H61_03760), pepN (K0H61_07725); dipeptidase D: K0H61_03960; PepB aminopeptidase: pepB (K0H61_14365).
- Glutathione <=> (5-L-Glutamyl)-L-amino acid. Glutathione + L-Amino acid <=> Cys-Gly + (5-L-Glutamyl)-L-amino acid (R01262, EC 2.3.2.2). Catalysed by gamma-glutamyltranspeptidase / glutathione hydrolase: ggt.
- R-S-Glutathione <=> R-S-Cysteinylglycine. R-S-Glutathione + H2O <=> R-S-Cysteinylglycine + L-Glutamate (R03916, EC 2.3.2.2). Catalysed by gamma-glutamyltranspeptidase / glutathione hydrolase: ggt.
- R-S-Cysteinylglycine <=> S-Substituted L-cysteine. R-S-Cysteinylglycine + H2O <=> S-Substituted L-cysteine + Glycine (R04951, EC 3.4.11.1, 3.4.11.2, 3.4.11.23, 3.4.13.-). Catalysed by leucyl aminopeptidase: pepA; aminopeptidase N: pepN; dipeptidase D: K0H61_03960; PepB aminopeptidase: pepB.
- Glutathione disulfide <=> Glutathione. 2 Glutathione + NADP+ <=> Glutathione disulfide + NADPH + H+ (R00115, EC 1.8.1.7). Catalysed by glutathione reductase (NADPH): gorA (K0H61_17035).
- Glutathione disulfide <=> Glutathione. Hydrogen peroxide + 2 Glutathione <=> Glutathione disulfide + 2 H2O (R00274, EC 1.11.1.9). Catalysed by glutathione peroxidase: K0H61_12060.
- Glutathione disulfide <=> Glutathione. 2 Glutathione + ROOH <=> Glutathione disulfide + H2O + ROH (R12578, EC 1.11.1.27). Catalysed by glutaredoxin/glutathione-dependent peroxiredoxin: K0H61_16840.
- 4-Hydroxy-2-oxoglutarate <=> Glyoxylate. 4-Hydroxy-2-oxoglutarate <=> Pyruvate + Glyoxylate (R00470, EC 4.1.3.42). Catalysed by 2-dehydro-3-deoxyphosphogluconate aldolase / (4S)-4-hydroxy-2-oxoglutarate aldolase: K0H61_08670.
- L-Asparagine <=> L-Aspartate. L-Asparagine + H2O <=> L-Aspartate + Ammonia (R00485, EC 3.5.1.1). Catalysed by L-asparaginase: ansA (K0H61_09230).
- L-Asparagine <=> L-Aspartate. ATP + L-Aspartate + L-Glutamine + H2O <=> AMP + Diphosphate + L-Asparagine + L-Glutamate (R00578, EC 6.3.5.4). Catalysed by asparagine synthase (glutamine-hydrolysing): asnB (K0H61_10785).
- ITP <=> IDP. ITP + H2O <=> IDP + Orthophosphate (R00719, EC 3.6.1.73). Catalysed by inosine/xanthosine triphosphatase: yjjX (K0H61_14200).
- ITP <=> IMP. ITP + H2O <=> IMP + Diphosphate (R00720, EC 3.6.1.66). Catalysed by XTP/dITP diphosphohydrolase: rdgB; nucleoside triphosphate diphosphatase: mazG.
- ITP <=> IDP. ATP + IDP <=> ADP + ITP (R00722, EC 2.7.4.6). Catalysed by nucleoside-diphosphate kinase: ndk.
- Ethanol <=> Acetaldehyde. Ethanol + NAD+ <=> Acetaldehyde + NADH + H+ (R00754, EC 1.1.1.1). Catalysed by alcohol dehydrogenase: yiaY.
- ADP-ribose <=> D-Ribose 5-phosphate. ADP-ribose + H2O <=> AMP + D-Ribose 5-phosphate (R01054, EC 3.6.1.13, 3.6.1.-). Catalysed by ADP-ribose diphosphatase: nudF (K0H61_03080); ADP compounds hydrolase: nudE (K0H61_00580).
- Cob(I)alamin <=> Cobamide coenzyme. ATP + Cob(I)alamin <=> Triphosphate + Cobamide coenzyme (R01492, EC 2.5.1.17). Catalysed by cob(I)alamin adenosyltransferase: cobO.
- Deoxycytidine <=> dCMP. dCMP + H2O <=> Deoxycytidine + Orthophosphate (R01664, EC 3.1.3.5, 3.1.3.89, 3.1.3.-). Catalysed by 5'-nucleotidase: K0H61_10775; 5'/3'-nucleotidase: surE; 5'-deoxynucleotidase: yfbR; pyrimidine 5'-nucleotidase: yjjG.
- Pyridoxal <=> Pyridoxamine. Pyridoxamine + H2O + Oxygen <=> Pyridoxal + Ammonia + Hydrogen peroxide (R01710, EC 1.4.3.5). Catalysed by pyridoxamine 5'-phosphate oxidase: pdxH.
- Pyridoxal <=> Pyridoxine. Pyridoxine + Oxygen <=> Pyridoxal + Hydrogen peroxide (R01711, EC 1.4.3.5). Catalysed by pyridoxamine 5'-phosphate oxidase: pdxH.
- O-Acetyl-L-homoserine <=> L-Homoserine. Acetyl-CoA + L-Homoserine <=> CoA + O-Acetyl-L-homoserine (R01776, EC 2.3.1.31). Catalysed by homoserine O-succinyltransferase/O-acetyltransferase: metA.
- D-Glucosamine <=> D-Glucosamine 6-phosphate. ATP + D-Glucosamine <=> ADP + D-Glucosamine 6-phosphate (R01961, EC 2.7.1.8). Catalysed by glucosamine kinase: K0H61_13165.
- O-Acetyl-L-homoserine <=> L-Homocysteine. O-Acetyl-L-homoserine + Thiosulfate + Thioredoxin + H+ <=> L-Homocysteine + Sulfite + Thioredoxin disulfide + Acetate (R02026). Catalysed by cystathionine gamma-synthase: metB.
- Mannitol <=> D-Mannitol 1-phosphate. D-Mannitol 1-phosphate + H2O <=> Mannitol + Orthophosphate (R02167, EC 3.1.3.22). Catalysed by mannitol-1-/sugar-/sorbitol-6-/2-deoxyglucose-6-phosphatase: hxpB (K0H61_01650).
- Nicotinamide-beta-riboside <=> Nicotinamide. Nicotinamide-beta-riboside + Orthophosphate <=> Nicotinamide + alpha-D-Ribose 1-phosphate (R02294, EC 2.4.2.1). Catalysed by purine-nucleoside phosphorylase: deoD.
- Nicotinamide-beta-riboside <=> Nicotinamide D-ribonucleotide. Nicotinamide D-ribonucleotide + H2O <=> Nicotinamide-beta-riboside + Orthophosphate (R02323, EC 3.1.3.5). Catalysed by 5'-nucleotidase: K0H61_10775; 5'/3'-nucleotidase: surE.
- Nicotinamide D-ribonucleotide <=> NAD+. NAD+ + H2O <=> AMP + Nicotinamide D-ribonucleotide (R00103, EC 3.6.1.9). Catalysed by nucleoside triphosphate diphosphatase: mazG.
- Nicotinamide D-ribonucleotide <=> NAD+. ATP + Nicotinamide D-ribonucleotide <=> Diphosphate + NAD+ (R00137, EC 2.7.7.18). Catalysed by nicotinate-nucleotide adenylyltransferase: nadD.
- Deoxycytidine <=> Deoxyuridine. Deoxycytidine + H2O <=> Deoxyuridine + Ammonia (R02485, EC 3.5.4.5). Catalysed by cytidine deaminase: cdd.
- Deoxyuridine <=> dUMP. ATP + Deoxyuridine <=> ADP + dUMP (R02099, EC 2.7.1.21). Catalysed by thymidine kinase: K0H61_05975.
- Deoxyuridine <=> dUMP. dUMP + H2O <=> Deoxyuridine + Orthophosphate (R02102, EC 3.1.3.5, 3.1.3.89, 3.1.3.-). Catalysed by 5'-nucleotidase: K0H61_10775; 5'/3'-nucleotidase: surE; 5'-deoxynucleotidase: yfbR; pyrimidine 5'-nucleotidase: yjjG.
- Deoxyuridine <=> Uracil. Deoxyuridine + Orthophosphate <=> Uracil + 2-Deoxy-D-ribose 1-phosphate (R02484, EC 2.4.2.3, 2.4.2.4, 2.4.2.1). Catalysed by uridine phosphorylase: udp; thymidine phosphorylase: deoA; purine-nucleoside phosphorylase: deoD.
- (R)-S-Lactoylglutathione <=> Methylglyoxal. (R)-S-Lactoylglutathione <=> Glutathione + Methylglyoxal (R02530, EC 4.4.1.5). Catalysed by lactoylglutathione lyase: gloA (K0H61_08345).
- beta-D-Fructose 6-phosphate <=> alpha-D-Glucose 6-phosphate. alpha-D-Glucose 6-phosphate <=> beta-D-Fructose 6-phosphate (R02740, EC 5.3.1.9). Catalysed by glucose-6-phosphate isomerase: pgi.
- 2-Deoxy-D-ribose 1-phosphate <=> 2-Deoxy-D-ribose 5-phosphate (R02749, EC 5.4.2.7). Catalysed by phosphopentomutase: K0H61_04410.
- 2-Deoxy-D-ribose 5-phosphate <=> D-Glyceraldehyde 3-phosphate. 2-Deoxy-D-ribose 5-phosphate <=> D-Glyceraldehyde 3-phosphate + Acetaldehyde (R01066, EC 4.1.2.4). Catalysed by deoxyribose-phosphate aldolase: deoC (K0H61_04400).
- (3R)-3-Hydroxyacyl-[acyl-carrier protein] <=> trans-2,3-Dehydroacyl-[acyl-carrier protein]. (3R)-3-Hydroxyacyl-[acyl-carrier protein] <=> trans-2,3-Dehydroacyl-[acyl-carrier protein] + H2O (R10208, EC 4.2.1.59). Catalysed by 3-hydroxyacyl-[acyl-carrier protein] dehydratase / trans-2-decenoyl-[acyl-carrier protein] isomerase: fabA; 3-hydroxyacyl-[acyl-carrier-protein] dehydratase: fabZ.
- UDP-N-acetylmuramoyl-L-alanine <=> UDP-N-acetylmuramoyl-L-alanyl-D-glutamate. ATP + UDP-N-acetylmuramoyl-L-alanine + D-Glutamate <=> ADP + Orthophosphate + UDP-N-acetylmuramoyl-L-alanyl-D-glutamate (R02783, EC 6.3.2.9). Catalysed by UDP-N-acetylmuramoylalanine--D-glutamate ligase: murD (K0H61_15850).
- UDP-N-acetylmuramoyl-L-alanyl-gamma-D-glutamyl-L-lysine <=> UDPMurNAc(oyl-L-Ala-D-gamma-Glu-L-Lys-D-Ala-D-Ala). ATP + UDP-N-acetylmuramoyl-L-alanyl-gamma-D-glutamyl-L-lysine + D-Alanyl-D-alanine <=> ADP + Orthophosphate + UDPMurNAc(oyl-L-Ala-D-gamma-Glu-L-Lys-D-Ala-D-Ala) (R04573, EC 6.3.2.10). Catalysed by UDP-N-acetylmuramoyl-tripeptide--D-alanyl-D-alanine ligase: murF.
- UDPMurNAc(oyl-L-Ala-D-gamma-Glu-L-Lys-D-Ala-D-Ala) <=> MurAc(oyl-L-Ala-D-gamma-Glu-L-Lys-D-Ala-D-Ala)-diphospho-undecaprenol. UDPMurNAc(oyl-L-Ala-D-gamma-Glu-L-Lys-D-Ala-D-Ala) + di-trans,poly-cis-Undecaprenyl phosphate <=> UMP + MurAc(oyl-L-Ala-D-gamma-Glu-L-Lys-D-Ala-D-Ala)-diphospho-undecaprenol (R05629, EC 2.7.8.13). Catalysed by phospho-N-acetylmuramoyl-pentapeptide-transferase: mraY.
- MurAc(oyl-L-Ala-D-gamma-Glu-L-Lys-D-Ala-D-Ala)-diphospho-undecaprenol <=> Undecaprenyl-diphospho-N-acetylmuramoyl-(N-acetylglucosamine)-L-alanyl-gamma-D-glutamyl-L-lysyl-D-alanyl-D-alanine. MurAc(oyl-L-Ala-D-gamma-Glu-L-Lys-D-Ala-D-Ala)-diphospho-undecaprenol + UDP-N-acetyl-alpha-D-glucosamine <=> Undecaprenyl-diphospho-N-acetylmuramoyl-(N-acetylglucosamine)-L-alanyl-gamma-D-glutamyl-L-lysyl-D-alanyl-D-alanine + UDP (R05662, EC 2.4.1.227). Catalysed by UDP-N-acetylglucosamine--N-acetylmuramyl-(pentapeptide) pyrophosphoryl-undecaprenol N-acetylglucosamine transferase: murG.
- XTP <=> Xanthosine 5'-phosphate. XTP + H2O <=> Xanthosine 5'-phosphate + Diphosphate (R02720, EC 3.6.1.66). Catalysed by XTP/dITP diphosphohydrolase: rdgB.
- Pantetheine <=> Pantetheine 4'-phosphate. ATP + Pantetheine <=> ADP + Pantetheine 4'-phosphate (R02971, EC 2.7.1.33). Catalysed by type I pantothenate kinase: coaA.
- UDP-N-acetylmuramoyl-L-alanine <=> UDP-N-acetylmuramate. ATP + UDP-N-acetylmuramate + L-Alanine <=> ADP + Orthophosphate + UDP-N-acetylmuramoyl-L-alanine (R03193, EC 6.3.2.8). Catalysed by UDP-N-acetylmuramate--alanine ligase: murC (K0H61_15835).
- O-Acetyl-L-homoserine <=> L-Cystathionine. O-Acetyl-L-homoserine + L-Cysteine <=> L-Cystathionine + Acetate (R03217, EC 2.5.1.48). Catalysed by cystathionine gamma-synthase: metB.
- 2-Carboxy-2,5-dihydro-5-oxofuran-2-acetate <=> 2-Oxo-2,3-dihydrofuran-5-acetate. 2-Carboxy-2,5-dihydro-5-oxofuran-2-acetate <=> 2-Oxo-2,3-dihydrofuran-5-acetate + CO2 (R03470, EC 4.1.1.44). Catalysed by 4-carboxymuconolactone decarboxylase: K0H61_15055.
- 3'-AMP <=> Adenosine. 3'-AMP + H2O <=> Adenosine + Orthophosphate (R01562, EC 3.1.3.6). Catalysed by 5'/3'-nucleotidase: surE.
- 3'-UMP <=> Uridine. 3'-UMP + H2O <=> Uridine + Orthophosphate (R01877, EC 3.1.3.6). Catalysed by 5'/3'-nucleotidase: surE.
- Carbamate <=> Carbamoyl phosphate. ATP + Carbamate <=> ADP + Carbamoyl phosphate (R01395, EC 6.3.5.5). Catalysed by carbamoyl-phosphate synthase large subunit: carB; carbamoyl-phosphate synthase small subunit: carA.
- Glutaminyl-tRNA <=> L-Glutamine. ATP + L-Glutamine + tRNA(Gln) <=> AMP + Diphosphate + Glutaminyl-tRNA (R03652, EC 6.1.1.18). Catalysed by glutaminyl-tRNA synthetase: glnS (K0H61_11350).
- 3'-CMP <=> Cytidine. 3'-CMP + H2O <=> Cytidine + Orthophosphate (R02370, EC 3.1.3.6). Catalysed by 5'/3'-nucleotidase: surE.
- 3-Hydroxyisovaleryl-CoA <=> 3-Methylcrotonyl-CoA. 3-Hydroxyisovaleryl-CoA <=> 3-Methylcrotonyl-CoA + H2O (R04137, EC 4.2.1.17). Catalysed by 3-hydroxyacyl-CoA dehydrogenase / enoyl-CoA hydratase / 3-hydroxybutyryl-CoA epimerase: fadJ; 3-hydroxyacyl-CoA dehydrogenase / enoyl-CoA hydratase / 3-hydroxybutyryl-CoA epimerase / enoyl-CoA isomerase: fadB.
- Globoside <=> alpha-D-Galactosyl-(1->4)-beta-D-galactosyl-(1->4)-beta-D-glucosyl-(1<->1)-ceramide. alpha-D-Galactosyl-(1->4)-beta-D-galactosyl-(1->4)-beta-D-glucosyl-(1<->1)-ceramide + N-Acetyl-D-galactosamine <=> Globoside + H2O (R04184, EC 3.2.1.52). Catalysed by hexosaminidase: K0H61_13170.
- (2S,3S)-3-Hydroxy-2-methylbutanoyl-CoA <=> 2-Methylacetoacetyl-CoA. (2S,3S)-3-Hydroxy-2-methylbutanoyl-CoA + NAD+ <=> 2-Methylacetoacetyl-CoA + NADH + H+ (R04203, EC 1.1.1.35). Catalysed by 3-hydroxyacyl-CoA dehydrogenase / enoyl-CoA hydratase / 3-hydroxybutyryl-CoA epimerase: fadJ; 3-hydroxyacyl-CoA dehydrogenase / enoyl-CoA hydratase / 3-hydroxybutyryl-CoA epimerase / enoyl-CoA isomerase: fadB.
- (2S,3S)-3-Hydroxy-2-methylbutanoyl-CoA <=> 2-Methylbut-2-enoyl-CoA. (2S,3S)-3-Hydroxy-2-methylbutanoyl-CoA <=> 2-Methylbut-2-enoyl-CoA + H2O (R04204, EC 4.2.1.17). Catalysed by 3-hydroxyacyl-CoA dehydrogenase / enoyl-CoA hydratase / 3-hydroxybutyryl-CoA epimerase: fadJ; 3-hydroxyacyl-CoA dehydrogenase / enoyl-CoA hydratase / 3-hydroxybutyryl-CoA epimerase / enoyl-CoA isomerase: fadB.
- N-Acetyl-D-galactosaminyl-(N-acetylneuraminyl)-D-galactosyl-D-glucosylceramide <=> GM3. N-Acetyl-D-galactosaminyl-(N-acetylneuraminyl)-D-galactosyl-D-glucosylceramide + H2O <=> GM3 + N-Acetyl-D-galactosamine (R04586, EC 3.2.1.52). Catalysed by hexosaminidase: K0H61_13170.
- L-Selenocysteine <=> L-Selenocystathionine. O-Phosphorylhomoserine + L-Selenocysteine <=> L-Selenocystathionine + Orthophosphate (R04944, EC 2.5.1.48). Catalysed by cystathionine gamma-synthase: metB.
- Selenohomocysteine <=> L-Selenomethionine. Selenohomocysteine + 5-Methyltetrahydropteroyltri-L-glutamate <=> L-Selenomethionine + Tetrahydropteroyltri-L-glutamate (R09365, EC 2.1.1.13, 2.1.1.14). Catalysed by 5-methyltetrahydrofolate--homocysteine methyltransferase: metH; 5-methyltetrahydropteroyltriglutamate--homocysteine methyltransferase: metE.
- L-Selenomethionine <=> Selenomethionyl-tRNA(Met). ATP + L-Selenomethionine + tRNA(Met) <=> AMP + Diphosphate + Selenomethionyl-tRNA(Met) (R04773, EC 6.1.1.10). Catalysed by methionyl-tRNA synthetase: metG (K0H61_07630).
- L-Selenocysteine <=> L-Selenocystathionine. O-Succinyl-L-homoserine + L-Selenocysteine <=> L-Selenocystathionine + Succinate (R04946, EC 2.5.1.48). Catalysed by cystathionine gamma-synthase: metB.
- GA2 <=> Lactosylceramide. GA2 + H2O <=> Lactosylceramide + N-Acetyl-D-galactosamine (R03492, EC 3.2.1.52). Catalysed by hexosaminidase: K0H61_13170.
- Guanosine 3'-phosphate <=> Guanosine. Guanosine 3'-phosphate + H2O <=> Guanosine + Orthophosphate (R02148, EC 3.1.3.6). Catalysed by 5'/3'-nucleotidase: surE.
- trans-3-Chloroallyl aldehyde <=> trans-3-Chloro-2-propene-1-ol. trans-3-Chloro-2-propene-1-ol + NAD+ <=> trans-3-Chloroallyl aldehyde + NADH + H+ (R05233, EC 1.1.1.1). Catalysed by alcohol dehydrogenase: yiaY.
- cis-3-Chloroallyl aldehyde <=> cis-3-Chloro-2-propene-1-ol. cis-3-Chloro-2-propene-1-ol + NAD+ <=> cis-3-Chloroallyl aldehyde + NADH + H+ (R05234, EC 1.1.1.1). Catalysed by alcohol dehydrogenase: yiaY.
- Reduced riboflavin <=> Riboflavin. Reduced riboflavin + NADP+ <=> Riboflavin + NADPH + H+ (R05707, EC 1.5.1.41). Catalysed by NAD(P)H-flavin reductase: fre.
- L-Allothreonine <=> Glycine. L-Allothreonine <=> Glycine + Acetaldehyde (R06171, EC 4.1.2.48). Catalysed by threonine aldolase: ltaE.
- FADH2 <=> FAD. FADH2 + NAD+ <=> FAD + NADH + H+ (R09748, EC 1.5.1.36). Catalysed by 4-hydroxyphenylacetate 3-hydroxylase, reductase component: K0H61_17570.
- Reduced riboflavin <=> Riboflavin. Reduced riboflavin + NAD+ <=> Riboflavin + NADH + H+ (R09750, EC 1.5.1.36, 1.5.1.41). Catalysed by NAD(P)H-flavin reductase: fre; 4-hydroxyphenylacetate 3-hydroxylase, reductase component: K0H61_17570.
- Linamarin <=> Acetone cyanohydrin. Linamarin + H2O <=> Acetone cyanohydrin + beta-D-Glucose (R10040, EC 3.2.1.21). Catalysed by beta-glucosidase: K0H61_01730; beta-glucosidase: K0H61_01720, K0H61_09705.
- (S)-2-Aminobutanoate <=> gamma-L-Glutamyl-L-2-aminobutyrate. ATP + L-Glutamate + (S)-2-Aminobutanoate <=> ADP + Orthophosphate + gamma-L-Glutamyl-L-2-aminobutyrate (R10993, EC 6.3.2.2). Catalysed by glutamate---cysteine ligase: gshA.
- gamma-L-Glutamyl-L-2-aminobutyrate <=> Ophthalmate. ATP + gamma-L-Glutamyl-L-2-aminobutyrate + Glycine <=> ADP + Orthophosphate + Ophthalmate (R10994, EC 6.3.2.3). Catalysed by glutathione synthase: gshB.
- H. pylori KDO2-lipid IVA <=> Stearoyl-KDO2-lipid IVA. Octadecanoyl-[acyl-carrier protein] + H. pylori KDO2-lipid IVA <=> Stearoyl-KDO2-lipid IVA + Acyl-carrier protein (R12193, EC 2.3.1.-). Catalysed by Kdo2-lipid IVA lauroyltransferase/acyltransferase: lpxL.
- Acyl-[acyl-carrier protein] <=> Acyl phosphate. Acyl-[acyl-carrier protein] + Orthophosphate <=> Acyl phosphate + Acyl-carrier protein (R12240, EC 2.3.1.274). Catalysed by phosphate acyltransferase: plsX (K0H61_10845).
- Daidzin <=> Daidzein. Daidzin + H2O <=> Daidzein + beta-D-Glucose (R13051, EC 3.2.1.21). Catalysed by beta-glucosidase: K0H61_01730; beta-glucosidase: K0H61_01720, K0H61_09705.
- Acyl-[acyl-carrier protein] + Malonyl-[acyl-carrier protein] <=> 3-Oxoacyl-[acyl-carrier protein] + CO2 + Acyl-carrier protein (R02768, EC 2.3.1.179, 2.3.1.41). Catalysed by 3-oxoacyl-[acyl-carrier-protein] synthase I: fabB; 3-oxoacyl-[acyl-carrier-protein] synthase II: fabF.

[Other genes on the map]
- ccoN (K0H61_08900): cytochrome c oxidase cbb3-type subunit I [K00404; EC 7.1.1.9]
- ccoO (K0H61_08895): cytochrome c oxidase cbb3-type subunit II [K00405]
- ccoP (K0H61_08885): cytochrome c oxidase cbb3-type subunit III [K00406]
- petA (K0H61_02305): ubiquinol-cytochrome c reductase iron-sulfur subunit [K00411; EC 7.1.1.8]
- cydX (K0H61_05335): cytochrome bd-I ubiquinol oxidase subunit X [K00424; EC 7.1.1.7]
- atpB (K0H61_17685): F-type H+-transporting ATPase subunit a [K02108]
- atpF (K0H61_17675): F-type H+-transporting ATPase subunit b [K02109]
- atpE (K0H61_17680): F-type H+-transporting ATPase subunit c [K02110]
- atpA (K0H61_17665): F-type H+/Na+-transporting ATPase subunit alpha [K02111; EC 7.1.2.2, 7.2.2.1]
- atpD (K0H61_17655): F-type H+/Na+-transporting ATPase subunit beta [K02112; EC 7.1.2.2, 7.2.2.1]
- atpH (K0H61_17670): F-type H+-transporting ATPase subunit delta [K02113]
- atpC (K0H61_17650): F-type H+-transporting ATPase subunit epsilon [K02114]
- atpG (K0H61_17660): F-type H+-transporting ATPase subunit gamma [K02115]
- ctaD (K0H61_16725): cytochrome c oxidase subunit I [K02274; EC 7.1.1.9]
- coxB (K0H61_16720): cytochrome c oxidase subunit II [K02275; EC 7.1.1.9]
- K0H61_16735: cytochrome c oxidase subunit 3 [K02276; EC 7.1.1.9]
- cyoC (K0H61_16890): cytochrome o ubiquinol oxidase subunit III [K02299]
- cyoD (K0H61_16895): cytochrome o ubiquinol oxidase subunit IV [K02300]
- K0H61_15870: peptidoglycan glycosyltransferase FtsI [K03587; EC 3.4.16.4]
- mtgA (K0H61_03615): monofunctional biosynthetic peptidoglycan transglycosylase [K03814; EC 2.4.99.28]
- mrcB (K0H61_02430): penicillin-binding protein 1B [K05365; EC 2.4.99.28, 3.4.16.4]
- K0H61_16350: PBP1A family penicillin-binding protein [K05366; EC 2.4.99.28, 3.4.16.4]
- mrdA (K0H61_04140): penicillin-binding protein 2 [K05515; EC 3.4.16.4]
- K0H61_04120: serine hydrolase [K07258; EC 3.4.16.4]
- dacB (K0H61_09115): D-alanyl-D-alanine carboxypeptidase/D-alanyl-D-alanine-endopeptidase [K07259; EC 3.4.16.4, 3.4.21.-]

[Modules complete in this genome]
- Valine/isoleucine biosynthesis, pyruvate => valine / 2-oxobutanoate => isoleucine (M00019)
- Serine biosynthesis, glycerate-3P => serine (M00020)
- Cysteine biosynthesis, serine => cysteine (M00021)
- Shikimate pathway, phosphoenolpyruvate + erythrose-4P => chorismate (M00022)
- Tryptophan biosynthesis, chorismate => tryptophan (M00023)
- Phenylalanine biosynthesis, chorismate => phenylpyruvate => phenylalanine (M00024)
- Tyrosine biosynthesis, chorismate => HPP => tyrosine (M00025)
- Riboflavin biosynthesis, plants and bacteria, GTP => riboflavin/FMN/FAD (M00125)
- Tetrahydrofolate biosynthesis, GTP => THF (M00126)
- Histidine biosynthesis, PRPP => histidine (M00026)
- De novo purine biosynthesis, PRPP + glutamine => IMP (M00048)
- Adenine ribonucleotide biosynthesis, IMP => ADP,ATP (M00049)
- Guanine ribonucleotide biosynthesis, IMP => GDP,GTP (M00050)
- Cytochrome c oxidase, cbb3-type (M00156)
- Deoxyribonucleotide biosynthesis, ADP/GDP/CDP/UDP => dATP/dGTP/dCTP/dUTP (M00053)
- Leucine degradation, leucine => acetoacetate + acetyl-CoA (M00036)
- beta-Oxidation, acyl-CoA synthesis (M00086)
- KDO2-lipid A biosynthesis, Raetz pathway, LpxL-LpxM type (M00060)
- CMP-KDO biosynthesis, ribulose-5P => CMP-KDO (M00063)
- Tyrosine degradation, tyrosine => homogentisate (M00044)
- Histidine degradation, histidine => N-formiminoglutamate => glutamate (M00045)
- Succinate dehydrogenase, prokaryotes (M00149)
- Citrate cycle, first carbon oxidation, oxaloacetate => 2-oxoglutarate (M00010)
- Citrate cycle, second carbon oxidation, 2-oxoglutarate => oxaloacetate (M00011)
- Glyoxylate cycle (M00012)
- Glycolysis, core module involving three-carbon compounds (M00002)
- Gluconeogenesis, oxaloacetate => fructose-6P (M00003)
- Pentose phosphate pathway (Pentose phosphate cycle) (M00004)
- Pentose phosphate pathway, oxidative phase, glucose-6P => ribulose-5P (M00006)
- NAD biosynthesis, aspartate => quinolinate => NAD (M00115)
- Menaquinone biosynthesis, chorismate (+ polyprenyl-PP) => menaquinol (M00116)
- Ubiquinone biosynthesis, prokaryotes, chorismate (+ polyprenyl-PP) => ubiquinol (M00117)
- Glutathione biosynthesis, glutamate => glutathione (M00118)
- Pentose phosphate pathway, non-oxidative phase, fructose-6P => ribose-5P (M00007)
- Entner-Doudoroff pathway, glucose-6P => glyceraldehyde-3P + pyruvate (M00008)
- Citrate cycle (TCA cycle, Krebs cycle) (M00009)
- Proline biosynthesis, glutamate => proline (M00015)
- Lysine biosynthesis, succinyl-DAP pathway, aspartate => lysine (M00016)
- Coenzyme A biosynthesis, pantothenate => CoA (M00120)
- Heme biosynthesis, plants and bacteria, glutamate => heme (M00121)
- Cobalamin biosynthesis, cobyrinate a,c-diamide => cobalamin (M00122)
- Biotin biosynthesis, pimeloyl-ACP/CoA => biotin (M00123)
- Pyridoxal phosphate biosynthesis, erythrose-4P => pyridoxal-P (M00124)
- Assimilatory sulfate reduction, sulfate => H2S (M00176)
- Cytochrome bc1 complex respiratory unit (M00151)
- Cytochrome c oxidase, prokaryotes (M00155)
- Galactonate degradation, De Ley-Doudoroff pathway, galactonate => glycerate-3P (M00552)
- Glycine cleavage system (M00621)
- Cytochrome o ubiquinol oxidase (M00417)
- Dissimilatory nitrate reduction, nitrate => ammonia (M00530)
- Isoleucine biosynthesis, threonine => 2-oxobutanoate => isoleucine (M00570)
- F-type ATPase, prokaryotes and chloroplasts (M00157)
- Phosphate acetyltransferase-acetate kinase pathway, acetyl-CoA => acetate (M00579)
- Leucine biosynthesis, 2-oxoisovalerate => 2-oxoisocaproate (M00432)
- Fatty acid biosynthesis, elongation (M00083)
- CAM (Crassulacean acid metabolism), dark (M00168)
- Pyruvate oxidation, pyruvate => acetyl-CoA (M00307)
- beta-Oxidation (M00087)
- Phosphatidylethanolamine (PE) biosynthesis, PA => PS => PE (M00093)
- dTDP-L-Rha biosynthesis, Glc-1P => dTDP-L-Rha (M00793)
- Glycogen biosynthesis, glucose-1P => glycogen/starch (M00854)
- Lipoic acid biosynthesis, plants and bacteria, octanoyl-ACP => dihydrolipoyl-E2/H (M00881)
- Molybdenum cofactor biosynthesis, GTP => molybdenum cofactor (M00880)
- Pyrimidine deoxyribonucleotide biosynthesis, UDP => dTTP (M00938)
- Proline degradation, proline => glutamate (M00970)
- UDP-GlcNAc biosynthesis, prokaryotes, Fru-6P => UDP-GlcNAc (M00909)
- UDP-MurNAc biosynthesis, Fru-6P => UDP-MurNAc (M00995)
- UDP-GlcA/GalA biosynthesis, UDP-Glc => UDP-GlcA => UDP-GalA (M00999)
- UDP-ManNAcA biosynthesis, UDP-GlcNAc => UDP-ManNAcA (M01014)
- UDP-MurNAc biosynthesis, anhMurNAc => UDP-MurNAc (M00996)
- Methylcitrate cycle (M00982)
